A KEGG organism pathway
Organism: Stenotrophomonas sp. 169 (Prokaryotes > Bacteria > other Gammaproteobacteria > Stenotrophomonas)
Projected from a reference pathway through KEGG orthologs, so not all of it need apply to this organism.
Only part of this genome's gene assignments is listed here.

## Reactions
- 5-Fluoromuconolactone => 2-Maleylacetate. 5-Fluoromuconolactone + H2O <=> 2-Maleylacetate + Hydrofluoric acid (R08120, EC 3.1.1.45). Catalysed by carboxymethylenebutenolidase: ICJ04_06425, ICJ04_13435.
- 4-Fluoromuconolactone => 2-Maleylacetate. 4-Fluoromuconolactone + H2O <=> 2-Maleylacetate + Hydrofluoric acid (R08121, EC 3.1.1.45). Catalysed by carboxymethylenebutenolidase: ICJ04_06425, ICJ04_13435.

Name of this pathway: Fluorobenzoate degradation - Stenotrophomonas sp. 169
KEGG pathway steq00364
Class: Metabolism > Xenobiotics biodegradation and metabolism
